Pathway: Nucleotide metabolism - Flavobacterium psychrophilum CSF259-93
KEGG pathway fpc01232
Organism: Flavobacterium psychrophilum CSF259-93 (Prokaryotes > Bacteria > Bacteroidota > Flavobacterium)
Genes are placed on KEGG's reference pathway by orthology. The organism may not use every step.
Class: Pathway map

Deoxyribonucleotide biosynthesis, ADP/GDP/CDP/UDP => dATP/dGTP/dCTP/dUTP (module M00053, complete in this genome):
Step 1: ADP => dADP. dADP + Thioredoxin disulfide + H2O <=> Thioredoxin + ADP (R02017, EC 1.17.4.1). Catalysed by ribonucleoside-diphosphate reductase alpha chain: FPSM_00502; ribonucleoside-diphosphate reductase beta chain: FPSM_00503.
Step 2: dADP <=> dATP. ATP + dADP <=> ADP + dATP (R01137, EC 2.7.4.6). Catalysed by nucleoside-diphosphate kinase: FPSM_01878.
Step 3: New starting compound: GDP => dGDP. dGDP + Thioredoxin disulfide + H2O <=> GDP + Thioredoxin (R02019, EC 1.17.4.1). Catalysed by ribonucleoside-diphosphate reductase alpha chain: FPSM_00502; ribonucleoside-diphosphate reductase beta chain: FPSM_00503.
Step 4: dGDP <=> dGTP. ATP + dGDP <=> ADP + dGTP (R01857, EC 2.7.4.6). Catalysed by nucleoside-diphosphate kinase: FPSM_01878.
Step 5: New starting compound: CDP => dCDP. dCDP + Thioredoxin disulfide + H2O <=> Thioredoxin + CDP (R02024, EC 1.17.4.1). Catalysed by ribonucleoside-diphosphate reductase alpha chain: FPSM_00502; ribonucleoside-diphosphate reductase beta chain: FPSM_00503.
Step 6: dCDP <=> dCTP. ATP + dCDP <=> ADP + dCTP (R02326, EC 2.7.4.6). Catalysed by nucleoside-diphosphate kinase: FPSM_01878.
Step 7: New starting compound: UDP <=> dUDP. dUDP + Thioredoxin disulfide + H2O <=> Thioredoxin + UDP (R02018, EC 1.17.4.1). Catalysed by ribonucleoside-diphosphate reductase alpha chain: FPSM_00502; ribonucleoside-diphosphate reductase beta chain: FPSM_00503.
Step 8: dUDP <=> dUTP. ATP + dUDP <=> ADP + dUTP (R02331, EC 2.7.4.6). Catalysed by nucleoside-diphosphate kinase: FPSM_01878.

Guanine ribonucleotide biosynthesis, IMP => GDP,GTP (module M00050, complete in this genome):
Step 1: IMP => Xanthosine 5'-phosphate. IMP + NAD+ + H2O <=> Xanthosine 5'-phosphate + NADH + H+ (R01130, EC 1.1.1.205). Catalysed by IMP dehydrogenase: FPSM_00981.
Step 2: Xanthosine 5'-phosphate => GMP. ATP + Xanthosine 5'-phosphate + Ammonia <=> AMP + Diphosphate + GMP (R01230, EC 6.3.5.2). Catalysed by GMP synthase (glutamine-hydrolysing): FPSM_00906. Alternatively: ATP + Xanthosine 5'-phosphate + L-Glutamine + H2O <=> AMP + Diphosphate + GMP + L-Glutamate (R01231, EC 6.3.5.2). Catalysed by GMP synthase (glutamine-hydrolysing): FPSM_00906.
Step 3: GMP <=> GDP. ATP + GMP <=> ADP + GDP (R00332, EC 2.7.4.8). Catalysed by guanylate kinase: FPSM_00385.
Step 4: GDP <=> GTP. ATP + GDP <=> ADP + GTP (R00330, EC 2.7.4.6). Catalysed by nucleoside-diphosphate kinase: FPSM_01878.

Pyrimidine ribonucleotide biosynthesis, UMP => UDP/UTP,CDP/CTP (module M00052, complete in this genome):
Step 1: UMP <=> UDP. ATP + UMP <=> ADP + UDP (R00158, EC 2.7.4.22). Catalysed by uridylate kinase: FPSM_00478.
Step 2: UDP <=> UTP. ATP + UDP <=> ADP + UTP (R00156, EC 2.7.4.6). Catalysed by nucleoside-diphosphate kinase: FPSM_01878.
Step 3: UTP => CTP. ATP + UTP + Ammonia <=> ADP + Orthophosphate + CTP (R00571, EC 6.3.4.2). Catalysed by CTP synthase: FPSM_00900. Alternatively: ATP + UTP + L-Glutamine + H2O <=> ADP + Orthophosphate + CTP + L-Glutamate (R00573, EC 6.3.4.2). Catalysed by CTP synthase: FPSM_00900.
Step 4: CTP <=> CDP. ATP + CDP <=> ADP + CTP (R00570, EC 2.7.4.6). Catalysed by nucleoside-diphosphate kinase: FPSM_01878.

Adenine ribonucleotide biosynthesis, IMP => ADP,ATP (module M00049, complete in this genome):
Step 1: IMP => N6-(1,2-Dicarboxyethyl)-AMP. GTP + IMP + L-Aspartate <=> GDP + Orthophosphate + N6-(1,2-Dicarboxyethyl)-AMP (R01135, EC 6.3.4.4). Catalysed by adenylosuccinate synthase: FPSM_00897.
Step 2: N6-(1,2-Dicarboxyethyl)-AMP => AMP. N6-(1,2-Dicarboxyethyl)-AMP <=> Fumarate + AMP (R01083, EC 4.3.2.2). Catalysed by adenylosuccinate lyase: FPSM_00997.
Step 3: AMP <=> ADP. ATP + AMP <=> 2 ADP (R00127, EC 2.7.4.3). Catalysed by adenylate kinase: FPSM_02272.
Step 4: ADP <=> ATP. ATP + NDP <=> ADP + Nucleoside triphosphate (R00331, EC 2.7.4.6). Catalysed by nucleoside-diphosphate kinase: FPSM_01878.

Pyrimidine deoxyribonucleotide biosynthesis, UDP => dTTP (module M00938, partly present):
Step 1: UDP <=> dUDP. Reaction R02018 (FPSM_00502, FPSM_00503), as in step 7 of module M00053.
Step 2: dUDP <=> dUTP. Reaction R02331 (FPSM_01878), as in step 8 of module M00053.
Step 3: dUTP => dUMP. dUTP + H2O <=> dUMP + Diphosphate (R02100, EC 3.6.1.23). Catalysed by dUTP diphosphatase: FPSM_02584.
Step 4: dUMP => dTMP. dUMP + 5,10-Methylenetetrahydrofolate <=> Dihydrofolate + dTMP (R02101, EC 2.1.1.45). Catalysed by thymidylate synthase: FPSM_00369.
Step 5: dTMP => dTDP. Reaction R02094. No gene is listed for this step.
Step 6: dTDP <=> dTTP. ATP + dTDP <=> ADP + dTTP (R02093, EC 2.7.4.6). Catalysed by nucleoside-diphosphate kinase: FPSM_01878.

Guanine ribonucleotide degradation, GMP => Urate (module M00959, partly present):
Step 1: GMP => Guanosine. GMP + H2O <=> Guanosine + Orthophosphate (R01227, EC 3.1.3.5). Catalysed by 5'-nucleotidase: FPSM_00965; 5'/3'-nucleotidase: FPSM_02458.
Step 2: Guanosine <=> Guanine. Guanosine + Orthophosphate <=> Guanine + alpha-D-Ribose 1-phosphate (R02147, EC 2.4.2.1). Catalysed by purine-nucleoside phosphorylase: FPSM_01938.
Step 3: Guanine => Xanthine. Reaction R01676. No gene is listed for this step.
Step 4: Xanthine => Urate. Reaction R02103 or R02107. No gene is listed for this step.

Further reactions:
  IMP => Inosine. IMP + H2O <=> Inosine + Orthophosphate (R01126, EC 3.1.3.5). Catalysed by 5'-nucleotidase: FPSM_00965; 5'/3'-nucleotidase: FPSM_02458.
  AMP => Adenosine. AMP + H2O <=> Adenosine + Orthophosphate (R00183, EC 3.1.3.5). Catalysed by 5'-nucleotidase: FPSM_00965; 5'/3'-nucleotidase: FPSM_02458.
  Inosine <=> Hypoxanthine. Inosine + Orthophosphate <=> Hypoxanthine + alpha-D-Ribose 1-phosphate (R01863, EC 2.4.2.1). Catalysed by purine-nucleoside phosphorylase: FPSM_01938.
  Adenine => Hypoxanthine. Adenine + H2O <=> Hypoxanthine + Ammonia (R01244, EC 3.5.4.2). Catalysed by adenine deaminase: FPSM_01458.
  Hypoxanthine => IMP. IMP + Diphosphate <=> Hypoxanthine + 5-Phospho-alpha-D-ribose 1-diphosphate (R01132, EC 2.4.2.8). Catalysed by hypoxanthine phosphoribosyltransferase: FPSM_02273.
  dGTP => Deoxyguanosine. dGTP + H2O <=> Deoxyguanosine + Triphosphate (R01856, EC 3.1.5.1). Catalysed by dGTPase: FPSM_00316.
  dGMP => Deoxyguanosine. dGMP + H2O <=> Deoxyguanosine + Orthophosphate (R01968, EC 3.1.3.5). Catalysed by 5'-nucleotidase: FPSM_00965; 5'/3'-nucleotidase: FPSM_02458.
  Deoxyguanosine <=> Guanine. Deoxyguanosine + Orthophosphate <=> Guanine + 2-Deoxy-D-ribose 1-phosphate (R01969, EC 2.4.2.1). Catalysed by purine-nucleoside phosphorylase: FPSM_01938.
  Guanine => GMP. GMP + Diphosphate <=> Guanine + 5-Phospho-alpha-D-ribose 1-diphosphate (R01229, EC 2.4.2.8). Catalysed by hypoxanthine phosphoribosyltransferase: FPSM_02273.
  dGMP <=> dGDP. ATP + dGMP <=> ADP + dGDP (R02090, EC 2.7.4.8). Catalysed by guanylate kinase: FPSM_00385.
  Uracil => UMP. UMP + Diphosphate <=> Uracil + 5-Phospho-alpha-D-ribose 1-diphosphate (R00966, EC 2.4.2.9). Catalysed by uracil phosphoribosyltransferase: FPSM_02607; pyrimidine operon attenuation protein / uracil phosphoribosyltransferase: FPSM_01006, FPSM_01914.
  UMP => Uridine. UMP + H2O <=> Uridine + Orthophosphate (R00963, EC 3.1.3.5). Catalysed by 5'-nucleotidase: FPSM_00965; 5'/3'-nucleotidase: FPSM_02458.
  Uridine => UMP. ATP + Uridine <=> ADP + UMP (R00964, EC 2.7.1.48). Catalysed by uridine kinase: FPSM_02032.
  Uridine => UMP. GTP + Uridine <=> GDP + UMP (R00968, EC 2.7.1.48). Catalysed by uridine kinase: FPSM_02032.
  Uridine <=> Uracil. Uridine + Orthophosphate <=> Uracil + alpha-D-Ribose 1-phosphate (R01876, EC 2.4.2.3). Catalysed by uridine phosphorylase: FPSM_01433.
  CMP => Cytidine. CMP + H2O <=> Cytidine + Orthophosphate (R00511, EC 3.1.3.5). Catalysed by 5'-nucleotidase: FPSM_00965; 5'/3'-nucleotidase: FPSM_02458.
  Cytidine => CMP. ATP + Cytidine <=> ADP + CMP (R00513, EC 2.7.1.48). Catalysed by uridine kinase: FPSM_02032.
  CMP <=> CDP. ATP + CMP <=> ADP + CDP (R00512, EC 2.7.4.25). Catalysed by CMP/dCMP kinase: FPSM_01094.
  Cytidine => CMP. GTP + Cytidine <=> GDP + CMP (R00517, EC 2.7.1.48). Catalysed by uridine kinase: FPSM_02032.
  Cytidine => Uridine. Cytidine + H2O <=> Uridine + Ammonia (R01878, EC 3.5.4.5). Catalysed by cytidine deaminase: FPSM_02301.
  dCMP => dUMP. dCMP + H2O <=> dUMP + Ammonia (R01663, EC 3.5.4.12). Catalysed by dCMP deaminase: FPSM_00509.
  dUMP => Deoxyuridine. dUMP + H2O <=> Deoxyuridine + Orthophosphate (R02102, EC 3.1.3.5). Catalysed by 5'-nucleotidase: FPSM_00965; 5'/3'-nucleotidase: FPSM_02458.
  Deoxyuridine => dUMP. ATP + Deoxyuridine <=> ADP + dUMP (R02099, EC 2.7.1.21). Catalysed by thymidine kinase: FPSM_01462.
  dCMP => Deoxycytidine. dCMP + H2O <=> Deoxycytidine + Orthophosphate (R01664, EC 3.1.3.5). Catalysed by 5'-nucleotidase: FPSM_00965; 5'/3'-nucleotidase: FPSM_02458.
  Deoxycytidine => dCMP. ATP + Deoxycytidine <=> ADP + dCMP (R01666, EC 2.7.1.74). Catalysed by deoxyadenosine/deoxycytidine kinase: FPSM_00289.
  dCMP <=> dCDP. ATP + dCMP <=> ADP + dCDP (R01665, EC 2.7.4.25). Catalysed by CMP/dCMP kinase: FPSM_01094.
  Deoxycytidine => Deoxyuridine. Deoxycytidine + H2O <=> Deoxyuridine + Ammonia (R02485, EC 3.5.4.5). Catalysed by cytidine deaminase: FPSM_02301.
  dTMP => Thymidine. dTMP + H2O <=> Thymidine + Orthophosphate (R01569, EC 3.1.3.5). Catalysed by 5'-nucleotidase: FPSM_00965; 5'/3'-nucleotidase: FPSM_02458.
  Thymidine => dTMP. ATP + Thymidine <=> ADP + dTMP (R01567, EC 2.7.1.21). Catalysed by thymidine kinase: FPSM_01462.
  dTTP => dTMP. dTTP + H2O <=> dTMP + Diphosphate (R11323, EC 3.6.1.-). Catalysed by nucleoside triphosphate pyrophosphatase: FPSM_01893.
  Adenosine <=> Adenine. Adenosine + Orthophosphate <=> Adenine + alpha-D-Ribose 1-phosphate (R01561, EC 2.4.2.1). Catalysed by purine-nucleoside phosphorylase: FPSM_01938.
  Xanthine => Xanthosine 5'-phosphate. Xanthosine 5'-phosphate + Diphosphate <=> Xanthine + 5-Phospho-alpha-D-ribose 1-diphosphate (R02142, EC 2.4.2.8). Catalysed by hypoxanthine phosphoribosyltransferase: FPSM_02273.
  Xanthosine 5'-phosphate => Xanthosine. Xanthosine 5'-phosphate + H2O <=> Xanthosine + Orthophosphate (R02719, EC 3.1.3.5). Catalysed by 5'-nucleotidase: FPSM_00965; 5'/3'-nucleotidase: FPSM_02458.
  Xanthosine <=> Xanthine. Xanthosine + Orthophosphate <=> Xanthine + alpha-D-Ribose 1-phosphate (R02297, EC 2.4.2.1). Catalysed by purine-nucleoside phosphorylase: FPSM_01938.
  UTP => UMP. UTP + H2O <=> UMP + Diphosphate (R00662, EC 3.6.1.-). Catalysed by nucleoside triphosphate pyrophosphatase: FPSM_01893.
  CTP => CMP. CTP + H2O <=> CMP + Diphosphate (R00515, EC 3.6.1.-). Catalysed by nucleoside triphosphate pyrophosphatase: FPSM_01893.
  XTP => Xanthosine 5'-phosphate. XTP + H2O <=> Xanthosine 5'-phosphate + Diphosphate (R02720, EC 3.6.1.66). Catalysed by XTP/dITP diphosphohydrolase: FPSM_00982.
  dIDP <=> dITP. ATP + dIDP <=> ADP + dITP (R03530, EC 2.7.4.6). Catalysed by nucleoside-diphosphate kinase: FPSM_01878.
  dITP => 2'-Deoxyinosine 5'-phosphate. dITP + H2O <=> 2'-Deoxyinosine 5'-phosphate + Diphosphate (R03531, EC 3.6.1.66). Catalysed by XTP/dITP diphosphohydrolase: FPSM_00982.
  2'-Deoxyinosine 5'-phosphate => Deoxyinosine. 2'-Deoxyinosine 5'-phosphate + H2O <=> Deoxyinosine + Orthophosphate (R12958, EC 3.1.3.5). Catalysed by 5'-nucleotidase: FPSM_00965; 5'/3'-nucleotidase: FPSM_02458.
  Deoxyinosine <=> Hypoxanthine. Deoxyinosine + Orthophosphate <=> Hypoxanthine + 2-Deoxy-D-ribose 1-phosphate (R02748, EC 2.4.2.1). Catalysed by purine-nucleoside phosphorylase: FPSM_01938.
  IDP <=> ITP. ATP + IDP <=> ADP + ITP (R00722, EC 2.7.4.6). Catalysed by nucleoside-diphosphate kinase: FPSM_01878.
  dAMP <=> dADP. ATP + dAMP <=> ADP + dADP (R01547, EC 2.7.4.3). Catalysed by adenylate kinase: FPSM_02272.
  dAMP => Deoxyadenosine. dAMP + H2O <=> Deoxyadenosine + Orthophosphate (R02088, EC 3.1.3.5). Catalysed by 5'-nucleotidase: FPSM_00965; 5'/3'-nucleotidase: FPSM_02458.
  Deoxyadenosine => dAMP. ATP + Deoxyadenosine <=> ADP + dAMP (R02089, EC 2.7.1.76). Catalysed by deoxyadenosine/deoxycytidine kinase: FPSM_00289.
  Deoxyadenosine <=> Adenine. Deoxyadenosine + Orthophosphate <=> Adenine + 2-Deoxy-D-ribose 1-phosphate (R02557, EC 2.4.2.1). Catalysed by purine-nucleoside phosphorylase: FPSM_01938.

Modules complete in this genome:
  Adenine ribonucleotide biosynthesis, IMP => ADP,ATP (M00049)
  Guanine ribonucleotide biosynthesis, IMP => GDP,GTP (M00050)
  Pyrimidine ribonucleotide biosynthesis, UMP => UDP/UTP,CDP/CTP (M00052)
  Deoxyribonucleotide biosynthesis, ADP/GDP/CDP/UDP => dATP/dGTP/dCTP/dUTP (M00053)
